One subsystem of AGORA 1.03 Bifidobacterium longum infantis ATCC 15697, a genome-scale metabolic model of Bifidobacterium longum infantis ATCC 15697: 21 reactions and 11 genes.

reaction | equation | compartment | EC | gene rule | PMID
dihydroxy-acid dehydratase (2,3-dihydroxy-3-methylbutanoate) | (R)-2,3-Dihydroxy-3-methylbutanoate → 3-methyl-2-oxobutanoate + H2O | cytosol | 4.2.1.9 | 391904.5.peg.2146 | -
3-methyl-2-oxobutanoate synthase | 3-Carboxy-3-hydroxy-4-methylpentanoate + CoA + H+ ⇌ 3-methyl-2-oxobutanoate + Acetyl-CoA + H2O | cytosol | - | 391904.5.peg.170 | -
Valine Transaminase | 2-Oxoglutarate + L-valine ⇌ 3-methyl-2-oxobutanoate + L-glutamate(1-) | cytosol | 2.6.1.42, 2.6.1.6 | 391904.5.peg.1588 | -
Valine-pyruvate aminotransferase, reversible | pyruvate + L-valine ⇌ 3-methyl-2-oxobutanoate + L-alanine | cytosol | 2.6.1.66 | 391904.5.peg.587 | -
Isoleucine Transaminase | 2-Oxoglutarate + L-isoleucine ⇌ 3-methyl-2-oxopentanoate + L-glutamate(1-) | cytosol | 2.6.1.42 | 391904.5.peg.1588 | -
Leucine Transaminase | 2-Oxoglutarate + L-leucine ⇌ 4-methyl-2-oxopentanoate + L-glutamate(1-) | cytosol | 2.6.1.42, 2.6.1.6, 2.6.1.67 | 391904.5.peg.1588 | -
3-isopropylmalate dehydrogenase (EC 1.1.1.85) | 3-Carboxy-2-hydroxy-4-methylpentanoate + NAD+ ⇌ 3-Carboxy-4-methyl-2-oxopentanoate + H+ + NADH | cytosol | - | 391904.5.peg.2089 | -
2-Oxo-4-methyl-3-carboxypentanoate decarboxylation | 3-Carboxy-4-methyl-2-oxopentanoate + H+ → 4-methyl-2-oxopentanoate + CO2 | cytosol | 1.1.1.85 | - | -
3-isopropylmalate dehydratase | 3-Carboxy-2-hydroxy-4-methylpentanoate ⇌ 2-Isopropylmaleate + H2O | cytosol | 4.2.1.33 | 391904.5.peg.2336 and 391904.5.peg.2337 | -
2-isopropylmalate hydratase | 2-Isopropylmaleate + H2O ⇌ 3-Carboxy-3-hydroxy-4-methylpentanoate | cytosol | 4.2.1.33 | 391904.5.peg.2336 and 391904.5.peg.2337 | -
ketol-acid reductoisomerase (2,3-dihydroxy-3-methylbutanoate) | (R)-2,3-Dihydroxy-3-methylbutanoate + NADP+ ⇌ (S)-2-Acetolactate + H+ + NADPH | cytosol | 1.1.1.383, 1.1.1.86 | 391904.5.peg.133 or 391904.5.peg.138 | -
2-Acetolactate pyruvate-lyase (carboxylating) | (S)-2-Acetolactate + Thiamine diphosphate ⇌ Hydroxy ethyl Thiamin diphosphate + pyruvate | cytosol | 2.2.1.6 | 391904.5.peg.399 and 391904.5.peg.400 | -
(S)-2-Aceto-2-hydroxybutanoate pyruvate-lyase (carboxylating) | 2-Oxobutanoate + Hydroxy ethyl Thiamin diphosphate ⇌ (S)-2-Aceto-2-hydroxybutanoate + Thiamine diphosphate | cytosol | - | 391904.5.peg.399 and 391904.5.peg.400 | -
(S)-2-Aceto-2-hydroxybutanoate isomerase | (S)-2-Aceto-2-hydroxybutanoate ⇌ (R)-3-Hydroxy-3-methyl-2-oxopentanoate | cytosol | - | 391904.5.peg.133 and 391904.5.peg.138 | -
(R)-2,3-Dihydroxy-3-methylpentanoate:NADP+ oxidoreductase | (R)-2,3-Dihydroxy-3-methylpentanoate + NADP+ ⇌ (R)-3-Hydroxy-3-methyl-2-oxopentanoate + H+ + NADPH | cytosol | - | 391904.5.peg.133 and 391904.5.peg.138 | -
ketol-acid reductoisomerase (2-Acetolactate) | (S)-2-Aceto-2-hydroxybutanoate + H+ + NADPH ⇌ (R)-2,3-Dihydroxy-3-methylpentanoate + NADP+ | cytosol | 1.1.1.86 | 391904.5.peg.133 or 391904.5.peg.138 | -
Dihydroxy-acid dehydratase (2,3-dihydroxy-3-methylpentanoate) | (R)-2,3-Dihydroxy-3-methylpentanoate → 3-methyl-2-oxopentanoate + H2O | cytosol | 4.2.1.9 | 391904.5.peg.2146 | -
pyruvatethiamin diphosphate acetaldehydetransferase | H+ + pyruvate + Thiamine diphosphate → CO2 + Hydroxy ethyl Thiamin diphosphate | cytosol | - | 391904.5.peg.399 and 391904.5.peg.400 | -
Lipoamide synthase | S-Acetyldihydrolipoamide + Thiamine diphosphate → Hydroxy ethyl Thiamin diphosphate + lipoamide | cytosol | - | - | -
(S)-2-Acetolactate isomerase | (S)-2-Acetolactate ⇌ 2-Oxo-3-hydroxyisovalerate | cytosol | - | 391904.5.peg.133 and 391904.5.peg.138 | -
ketol-acid reductoisomerase (2,3-dihydroxy-3-methylbutanoate) | (R)-2,3-Dihydroxy-3-methylbutanoate + NADP+ ⇌ 2-Oxo-3-hydroxyisovalerate + H+ + NADPH | cytosol | - | 391904.5.peg.133 or 391904.5.peg.138 | -

Genes: 391904.5.peg.133, 391904.5.peg.138, 391904.5.peg.170, 391904.5.peg.399, 391904.5.peg.400, 391904.5.peg.2146, 391904.5.peg.1588, 391904.5.peg.2089, 391904.5.peg.2336, 391904.5.peg.2337, 391904.5.peg.587

Subsystem: Valine, leucine, and isoleucine metabolism